Tyrosine metabolism in an organism or community that the file does not name
Subsystem of Skeletal Muscle ['T1(81414)'] (ACabbia/tissueModels-distance), a genome-scale metabolic model of an organism or community that the file does not name. It holds 23 reactions and 28 genes.
The model file names no subsystems; reactions are grouped by the subsystem or pathway that their identifiers have in BiGG, VMH, KEGG or MetaCyc, so a group may be only a fragment of its pathway.

reaction | equation | compartment | EC | gene rule | PMID
34HPPOR: 4-Hydroxyphenylpyruvate:oxygen oxidoreductase | 3-(4-hydroxyphenyl)pyruvate + dioxygen -> CO2 + homogentisate | cytoplasm | 1.13.11.27 | HGNC:5147 | -
HGNTOR: Homogentisate:oxygen 1,2-oxidoreductase (decyclizing) | homogentisate + dioxygen -> 4-maleylacetoacetate + H+ | cytoplasm | 1.13.11.5 | HGNC:4892 | -
MACACI: maleylacetoacetate isomerase | 4-maleylacetoacetate -> 4-fumarylacetoacetate(2-) | cytoplasm | 5.2.1.2 | HGNC:4643 or HGNC:4643 or HGNC:4643 | -
FUMAC: fumarylacetoacetase | 4-fumarylacetoacetate(2-) + H2O -> acetoacetate + fumarate(2-) + H+ | cytoplasm | 3.7.1.2 | HGNC:3579 | -
41R2A1H12BOOX: 4-[(1R)-2-Amino-1-hydroxyethyl]-1,2-benzenediol:oxygen oxidoreductase(deaminating)(flavin-containing) | H2O + noradrenaline + dioxygen -> 3,4-dihydroxymandelaldehyde + hydrogen peroxide + ammonium | cytoplasm | 1.4.3.4 | HGNC:6833 or HGNC:6834 | -
34DHOXPEGOX: 3,4-Dihydroxyphenylethyleneglycol:NAD+ oxidoreductase | 3,4-dihydroxymandelaldehyde + H+ + NADH(2-) <-> 3,4-dihydroxyphenylethyleneglycol + NAD(1-) | cytoplasm | 1.1.1.1 | HGNC:16354 or (HGNC:249 and HGNC:250) or (HGNC:249 and HGNC:251) or (HGNC:250 and HGNC:251) or HGNC:252 or HGNC:253 or HGNC:255 or HGNC:256 | -
3MOX4HOXPGALDOX: 3-Methoxy-4-hydroxyphenylglycolaldehyde:NAD+ oxidoreductase | 3-Methoxy-4-hydroxyphenylglycolaldehyde + H2O + NAD(1-) -> vanillylmandelate + 2 H+ + NADH(2-) | cytoplasm | 1.2.1.5 | HGNC:405 or HGNC:409 or HGNC:410 or HGNC:411 | -
FALDH: formaldehyde dehydrogenase | formaldehyde + glutathionate(1-) + NAD(1-) <-> S-formylglutathionate(1-) + H+ + NADH(2-) | cytoplasm | 1.1.1.284, 1.2.1.1 | HGNC:253 | -
SFGTH: S-Formylglutathione hydralase | S-formylglutathionate(1-) + H2O -> formate + glutathionate(1-) + H+ | cytoplasm | - | HGNC:3465 | -
NORANMT: noradrenaline N-methyltransferase | S-adenosyl-L-methionine + noradrenaline -> adrenaline + S-adenosyl-L-homocysteine + H+ | cytoplasm | 2.1.1.28 | HGNC:9160 | -
41R1H2MAE12BOOX: 4-[(1R)-1-Hydroxy-2-(methylamino)ethyl]-1,2-benzenediol:oxygen oxidoreductase(deaminating)(flavin-containing) | adrenaline + H2O + dioxygen -> 3,4-dihydroxymandelaldehyde + hydrogen peroxide + methylammonium | cytoplasm | 1.4.3.4 | HGNC:6833 or HGNC:6834 | -
MAOX: Methylamine oxidase | H2O + methylammonium + dioxygen -> formaldehyde + hydrogen peroxide + ammonium | cytoplasm | 1.4.3.21, 1.4.3.6 | HGNC:549 or HGNC:550 or HGNC:80 | -
SALMCOM2: S-Adenosyl-L-methionine:catechol O-methyltransferase | adrenaline + S-adenosyl-L-methionine -> S-adenosyl-L-homocysteine + H+ + L-Metanephrine | cytoplasm | 2.1.1.6 | HGNC:26309 | -
TYRCBOX: L-Tyrosine carboxy-lyase | H+ + L-tyrosine -> CO2 + tyraminium | cytoplasm | 4.1.1.25, 4.1.1.28 | HGNC:2719 | -
TYROXDAc: Tyramine:oxygen oxidoreductase(deaminating)(flavin-containing) (cytosol) | H2O + dioxygen + tyraminium -> (4-hydroxyphenyl)acetaldehyde + hydrogen peroxide + ammonium | cytoplasm | 1.4.3.21, 1.4.3.22, 1.4.3.4 | HGNC:6833 or HGNC:6834 | -
4HOXPACDOX_NADP_: 4-Hydroxyphenylacetaldehyde:NADP+ oxidoreductase | (4-hydroxyphenyl)acetaldehyde + H2O + NADP(3-) -> 4-hydroxyphenylacetate + 2 H+ + NADPH(4-) | cytoplasm | - | HGNC:405 or HGNC:409 or HGNC:410 or HGNC:411 | -
H2O2syn: Hydrogen peroxide synthesis (NADPH dependent) | H+ + NADPH(4-) + dioxygen -> hydrogen peroxide + NADP(3-) | cytoplasm | 1.6.3.1 | HGNC:13273 or HGNC:3062 | -
RE1916X: RE1916 | L-dopaquinone + glutathionate(1-) <-> 5-S-glutathionyl-L-DOPA | peroxisome | - | HGNC:16906 | -
RE2296X: RE2296 | dopamine o-quinone + glutathionate(1-) <-> 5-S-glutathionyl-dopamine | peroxisome | - | HGNC:16906 | -
RE2522X: RE2522 | adrenochrome + glutathionate(1-) <-> 5-S-glutathionyl-adrenochrome hydroquinone | peroxisome | - | HGNC:16906 | -
RE2523X: RE2523 | noradrenochrome + glutathionate(1-) <-> 5-S-glutathionyl-noradrenochrome hydroquinone | peroxisome | - | HGNC:16906 | -
RE2524X: RE2524 | L-dopachromate + glutathionate(1-) <-> 5-S-glutathionyl-dopachrome hydroquinone | peroxisome | - | HGNC:16906 | -
RE2525X: RE2525 | 5,6-dihydroxyindole + glutathionate(1-) <-> 5-S-glutathionyl-aminochrome reduced | peroxisome | - | HGNC:16906 | -

Genes: HGNC:16354, HGNC:249, HGNC:250, HGNC:251, HGNC:252, HGNC:253, HGNC:255, HGNC:256, HGNC:5147, HGNC:405, HGNC:409, HGNC:410, HGNC:411, HGNC:6833, HGNC:6834, HGNC:3579, HGNC:13273, HGNC:3062, HGNC:4892, HGNC:4643, HGNC:549, HGNC:550, HGNC:80, HGNC:9160, HGNC:26309, HGNC:3465, HGNC:2719, HGNC:16906